AGORA2 Helicobacter pylori GAM96Ai: Pentose and glucuronate interconversions
Organism: Helicobacter pylori GAM96Ai
5 reactions and 6 genes.
Reactions are grouped by the subsystem they have in other AGORA2 strains.

1. L-arabinose isomerase (ARAI), EC 5.3.1.4
   L-arabinose <=> L-Ribulose  (cytoplasm)
   Genes: HMPREF1430_RS04405

2. 2-dehydro-3-deoxygluconokinase (DDGLK), EC 2.7.1.178, 2.7.1.45
   2-Dehydro-3-deoxy-D-gluconate + ATP => 2-Dehydro-3-deoxy-D-gluconate 6-phosphate + ADP + H+  (cytoplasm)
   Genes: HMPREF1430_RS02850

3. D ribose aldose ketose isomerase (DRIBI)
   D-ribose <=> D-ribulose  (cytoplasm)
   Genes: HMPREF1430_RS06715

4. L-ribulose-5-phosphate 3-epimerase (RB5PE)
   L-Ribulose 5-phosphate <=> L-Xylulose 5-phosphate  (cytoplasm)
   Genes: 1159058.3.1345_38.peg

5. xylose isomerase (XYLI1), EC 5.3.1.5
   aldehydo-D-xylose <=> D-xylulose  (cytoplasm)
   Genes: WP_001968257.1 or HMPREF1430_RS00115